# De Novo Triacylglycerol Biosynthesis TG(15:0/22:0/18:0) (SMP0017051, PW017926)

Organism: Homo sapiens
Category: Metabolic

## Steps
1. NADH + Dihydroxyacetone phosphate + Hydrogen Ion => NAD + Glycerol 3-phosphate; catalyst: Glycerol-3-phosphate dehydrogenase [NAD(+)], cytoplasmic (GPD1)
2. Pentadecanoyl-CoA + Glycerol 3-phosphate => Coenzyme A + LPA(15:0/0:0); catalyst: Glycerol-3-phosphate acyltransferase 1, mitochondrial (GPAM)
3. Docosanoyl-CoA + LPA(15:0/0:0) => Coenzyme A + PA(15:0/22:0); catalyst: 1-acyl-sn-glycerol-3-phosphate acyltransferase alpha (AGPAT1)
4. PA(15:0/22:0) + Water => DG(15:0/22:0/0:0) + Phosphate; catalyst: Phosphatidate phosphatase LPIN1 (LPIN1)
5. DG(15:0/22:0/0:0) + Stearoyl-CoA => Coenzyme A + TG(15:0/22:0/18:0); catalyst: Diacylglycerol O-acyltransferase 1 (DGAT1)

## Linked pathways
Glycolysis via Dihydroxyacetone phosphate

## Proteins
Glycerol-3-phosphate acyltransferase 1, mitochondrial (GPAM, Q9HCL2); Glycerol-3-phosphate dehydrogenase [NAD(+)], cytoplasmic (GPD1, P21695); 1-acyl-sn-glycerol-3-phosphate acyltransferase alpha (AGPAT1, Q99943); Diacylglycerol O-acyltransferase 1 (DGAT1, O75907); Phosphatidate phosphatase LPIN1 (LPIN1, Q14693)

## Metabolites
Coenzyme A; DG(15:0/22:0/0:0); Dihydroxyacetone phosphate; Docosanoyl-CoA; Glycerol 3-phosphate; Hydrogen Ion; LPA(15:0/0:0); NAD; NADH; PA(15:0/22:0); Pentadecanoyl-CoA; Phosphate; Stearoyl-CoA; TG(15:0/22:0/18:0); Water

## Description
A triglyceride (TG, triacylglycerol, TAG, or triacylglyceride) is an ester derived from glycerol and three fatty acids. Triglycerides are the main constituents of body fat in humans and other animals, as well as vegetable fat. They are also present in the blood to enable the bidirectional transference of adipose fat and blood glucose from the liver, and are a major component of human skin oils. (Wikipedia) De novo biosynthesis of triglycerides is also known as the phosphatidic acid pathway, and it is mainly associated with the liver and adipose tissue. All membrane-localized enzymes are coloured dark green in the image. First, dihydroxyacetone phosphate (or glycerone phosphate) from glycolysis is used by the cytosolic enzyme glycerol-3-phosphate dehydrogenase [NAD(+)] to synthesize sn-glycerol 3-phosphate. Second, the mitochondrial outer membrane enzyme glycerol-3-phosphate acyltransferase esterifies an acyl-group to the sn-1 position of sn-glycerol 3-phosphate to form 1-acyl-sn-glycerol 3-phosphate (lysophosphatidic acid or LPA). The next three steps are localized to the endoplasmic reticulum membrane. The enzyme 1-acyl-sn-glycerol-3-phosphate acyltransferase converts LPA into phosphatidic acid (1,2-diacyl-sn-glycerol 3-phosphate) by esterifying an acyl-group to the sn-2 position of the glycerol backbone. Next, magnesium-dependent phosphatidate phosphatase catalyzes the conversion of phosphatidic acid into diacylglycerol. Last, the enzyme diacylglycerol O-acyltransferase synthesizes triacylglycerol from diacylglycerol and a fatty acyl-CoA.

## References
PMID 18238778, PMID 21873652, PMID 16214399, PMID 8944226, PMID 24549054, PMID 7772607, PMID 14702039, PMID 17974005